LPL_RA2 (Devlin-Moyer/macaw): Glutathione metabolism
Organism: Lactiplantibacillus plantarum WCFS1
3 reactions and 5 genes.

1. glutathione:NADP+ oxidoreductase, EC 1.8.1.7
   NADPH + H+ + Glutathione disulfide → NADP+ + 2 Glutathione  (system)
   Genes: lp_1822 or lp_0369 or lp_3267 or lp_1253

2. L-cysteinylglycine dipeptidase, EC 3.4.11.1, 3.4.11.2, 3.4.11.23, 3.4.13.-
   H2O + Cys-Gly ⇌ Glycine + L-Cysteine  (system)
   Genes: lp_0937

3. rxn12003, EC 3.4.11.1, 3.4.11.2, 3.4.11.23, 3.4.13.-
   H2O + R-S-Cysteinylglycine → Glycine + S-Substituted L-cysteine  (system)
   Genes: lp_0937